One subsystem of tarmodel2 (hongzhonglu/AlphaGEM), a genome-scale metabolic model of an organism or community that the file does not name: 82 reactions and 11 genes.

reaction | equation | compartment | EC | gene rule | PMID
acetyl-CoA C-acetyltransferase | 2 acetyl-CoA <=> acetoacetyl-CoA + CoA | cytosol | 2.3.1.9 | A0A1D8PH52 | -
acetyl-CoA C-acetyltransferase | 2 acetyl-CoA <=> acetoacetyl-CoA + CoA | mitochondrion | 2.3.1.9 | A0A1D8PH52 | -
acyl-CoA oxidase (hexacosanoyl-CoA) | hexacosanoyl-CoA + oxygen => hydrogen peroxide + trans-hexacos-2-enoyl-CoA | compartment p | 1.3.3.6 | Q5AJD6 or Q5AJD9 or A0A1D8PQ67 | -
2-enoyl-CoA hydratase (3-hydroxyhexacosanoyl-CoA) | H2O + trans-hexacos-2-enoyl-CoA => (S)-3-hydroxyhexacosanoyl-CoA | compartment p | 1.1.1.n12, 4.2.1.119 | A0A1D8PJ13 | 12697341
3-hydroxyacyl-CoA dehydrogenase (3-oxohexacosanoyl-CoA) | (S)-3-hydroxyhexacosanoyl-CoA + NAD => 3-oxohexacosanoyl-CoA + H+ + NADH | compartment p | 1.1.1.n12, 4.2.1.119 | A0A1D8PJ13 | 12697341
acetyl-CoA C-acyltransferase (tetracosanoyl-CoA) | 3-oxohexacosanoyl-CoA + CoA => acetyl-CoA + tetracosanoyl-CoA | compartment p | 2.3.1.16 | Q5AD21 or Q5AJ90 or A0A1D8PRL6 | -
acyl-CoA oxidase (tetracosanoyl-CoA) | oxygen + tetracosanoyl-CoA => hydrogen peroxide + trans-tetracos-2-enoyl-CoA | compartment p | 1.3.3.6 | Q5AJD6 or Q5AJD9 or A0A1D8PQ67 | 12697341
2-enoyl-CoA hydratase (3-hydroxytetracosanoyl-CoA) | H2O + trans-tetracos-2-enoyl-CoA => (R)-3-hydroxytetracosanoyl-CoA | compartment p | 1.1.1.n12, 4.2.1.119 | A0A1D8PJ13 | 12697341
3-hydroxyacyl-CoA dehydrogenase (3-oxotetracosanoyl-CoA) | NAD + (R)-3-hydroxytetracosanoyl-CoA => H+ + NADH + 3-oxotetracosanoyl-CoA | compartment p | 1.1.1.n12, 4.2.1.119 | A0A1D8PJ13 | 12697341
acetyl-CoA C-acyltransferase (docosanoyl-CoA) | CoA + 3-oxotetracosanoyl-CoA => acetyl-CoA + docosanoyl-CoA | compartment p | 2.3.1.16 | Q5AD21 or Q5AJ90 or A0A1D8PRL6 | 12697341
acyl-CoA oxidase (docosanoyl-CoA) | oxygen + docosanoyl-CoA => hydrogen peroxide + trans-docos-2-enoyl-CoA | compartment p | 1.3.3.6 | Q5AJD6 or Q5AJD9 or A0A1D8PQ67 | 12697341
2-enoyl-CoA hydratase (3-hydroxydocosanoyl-CoA) | H2O + trans-docos-2-enoyl-CoA => (R)-3-hydroxydocosanoyl-CoA | compartment p | 1.1.1.n12, 4.2.1.119 | A0A1D8PJ13 | 12697341
3-hydroxyacyl-CoA dehydrogenase (3-oxodocosanoyl-CoA) | NAD + (R)-3-hydroxydocosanoyl-CoA => H+ + NADH + 3-oxodocosanoyl-CoA | compartment p | 1.1.1.n12, 4.2.1.119 | A0A1D8PJ13 | 12697341
acetyl-CoA C-acyltransferase (icosanoyl-CoA) | CoA + 3-oxodocosanoyl-CoA => acetyl-CoA + icosanoyl-CoA | compartment p | 2.3.1.16 | Q5AD21 or Q5AJ90 or A0A1D8PRL6 | 12697341
acyl-CoA oxidase (icosanoyl-CoA) | oxygen + icosanoyl-CoA => hydrogen peroxide + trans-icos-2-enoyl-CoA | compartment p | 1.3.3.6 | Q5AJD6 or Q5AJD9 or A0A1D8PQ67 | 12697341
2-enoyl-CoA hydratase (3-hydroxyicosanoyl-CoA) | H2O + trans-icos-2-enoyl-CoA => (R)-3-hydroxyicosanoyl-CoA | compartment p | 1.1.1.n12, 4.2.1.119 | A0A1D8PJ13 | 12697341
3-hydroxyacyl-CoA dehydrogenase (3-oxoicosanoyl-CoA) | NAD + (R)-3-hydroxyicosanoyl-CoA => H+ + NADH + 3-oxoicosanoyl-CoA | compartment p | 1.1.1.n12, 4.2.1.119 | A0A1D8PJ13 | 12697341
acetyl-CoA C-acyltransferase (stearoyl-CoA) | CoA + 3-oxoicosanoyl-CoA => acetyl-CoA + stearoyl-CoA | compartment p | 2.3.1.16 | Q5AD21 or Q5AJ90 or A0A1D8PRL6 | 12697341
acyl-CoA oxidase (octadecanoyl-CoA) | oxygen + stearoyl-CoA => hydrogen peroxide + trans-octadec-2-enoyl-CoA | compartment p | 1.3.3.6 | Q5AJD6 or Q5AJD9 or A0A1D8PQ67 | -
2-enoyl-CoA hydratase (3-hydroxyoctadecanoyl-CoA) | H2O + trans-octadec-2-enoyl-CoA => 3-hydroxyoctadecanoyl-CoA | compartment p | 1.1.1.n12, 4.2.1.119 | A0A1D8PJ13 | 12697341
3-hydroxyacyl-CoA dehydrogenase (3-oxooctadecanoyl-CoA) | 3-hydroxyoctadecanoyl-CoA + NAD => 3-oxooctadecanoyl-CoA + H+ + NADH | compartment p | 1.1.1.n12, 4.2.1.119 | A0A1D8PJ13 | 12697341
acetyl-CoA C-acyltransferase (palmitoyl-CoA) | 3-oxooctadecanoyl-CoA + CoA => acetyl-CoA + palmitoyl-CoA | compartment p | 2.3.1.16 | Q5AD21 or Q5AJ90 or A0A1D8PRL6 | -
acyl-CoA oxidase (hexadecanoyl-CoA) | oxygen + palmitoyl-CoA => hexadec-2-enoyl-CoA + hydrogen peroxide | compartment p | 1.3.3.6 | Q5AJD6 or Q5AJD9 or A0A1D8PQ67 | -
2-enoyl-CoA hydratase (3-hydroxyhexadecanoyl-CoA) | H2O + hexadec-2-enoyl-CoA => (S)-3-hydroxypalmitoyl-CoA | compartment p | 1.1.1.n12, 4.2.1.119 | A0A1D8PJ13 | 12697341
3-hydroxyacyl-CoA dehydrogenase (3-oxohexadecanoyl-CoA) | (S)-3-hydroxypalmitoyl-CoA + NAD => 3-oxopalmitoyl-CoA + H+ + NADH | compartment p | 1.1.1.n12, 4.2.1.119 | A0A1D8PJ13 | 12697341
acetyl-CoA C-acyltransferase (myristoyl-CoA) | 3-oxopalmitoyl-CoA + CoA => acetyl-CoA + myristoyl-CoA | compartment p | 2.3.1.16 | Q5AD21 or Q5AJ90 or A0A1D8PRL6 | -
acyl-CoA oxidase (tetradecanoyl-CoA) | myristoyl-CoA + oxygen => hydrogen peroxide + trans-tetradec-2-enoyl-CoA | compartment p | 1.3.3.6 | Q5AJD6 or Q5AJD9 or A0A1D8PQ67 | -
2-enoyl-CoA hydratase (3-hydroxytetradecanoyl-CoA) | H2O + trans-tetradec-2-enoyl-CoA => (S)-3-hydroxytetradecanoyl-CoA | compartment p | 1.1.1.n12, 4.2.1.119 | A0A1D8PJ13 | 12697341
3-hydroxyacyl-CoA dehydrogenase (3-oxotetradecanoyl-CoA) | (S)-3-hydroxytetradecanoyl-CoA + NAD => 3-oxotetradecanoyl-CoA + H+ + NADH | compartment p | 1.1.1.n12, 4.2.1.119 | A0A1D8PJ13 | -
acetyl-CoA C-acyltransferase (lauroyl-CoA) | 3-oxotetradecanoyl-CoA + CoA => acetyl-CoA + lauroyl-CoA | compartment p | 2.3.1.16 | Q5AD21 or Q5AJ90 or A0A1D8PRL6 | -
acyl-CoA oxidase (dodecanoyl-CoA) | lauroyl-CoA + oxygen => hydrogen peroxide + trans-dodec-2-enoyl-CoA | compartment p | 1.3.3.6 | Q5AJD6 or Q5AJD9 or A0A1D8PQ67 | -
2-enoyl-CoA hydratase (3-hydroxydodecanoyl-CoA) | H2O + trans-dodec-2-enoyl-CoA => (R)-3-hydroxylauroyl-CoA | compartment p | 1.1.1.n12, 4.2.1.119 | A0A1D8PJ13 | 12697341
3-hydroxyacyl-CoA dehydrogenase (3-oxododecanoyl-CoA) | (R)-3-hydroxylauroyl-CoA + NAD => 3-oxolauroyl-CoA + H+ + NADH | compartment p | 1.1.1.n12, 4.2.1.119 | A0A1D8PJ13 | 12697341
acetyl-CoA C-acyltransferase (decanoyl-CoA) | 3-oxolauroyl-CoA + CoA => acetyl-CoA + decanoyl-CoA | compartment p | 2.3.1.16 | Q5AD21 or Q5AJ90 or A0A1D8PRL6 | -
acyl-CoA oxidase (decanoyl-CoA) | decanoyl-CoA + oxygen => hydrogen peroxide + trans-dec-2-enoyl-CoA | compartment p | 1.3.3.6 | Q5AJD6 or Q5AJD9 or A0A1D8PQ67 | -
2-enoyl-CoA hydratase (3-hydroxydecanoyl-CoA) | H2O + trans-dec-2-enoyl-CoA => (R)-3-hydroxydecanoyl-CoA | compartment p | 1.1.1.n12, 4.2.1.119 | A0A1D8PJ13 | 12697341
3-hydroxyacyl-CoA dehydrogenase (3-oxodecanoyl-CoA) | (R)-3-hydroxydecanoyl-CoA + NAD => 3-oxodecanoyl-CoA + H+ + NADH | compartment p | 1.1.1.n12, 4.2.1.119 | A0A1D8PJ13 | 12697341
acetyl-CoA C-acyltransferase (octanoyl-CoA) | 3-oxodecanoyl-CoA + CoA => acetyl-CoA + octanoyl-CoA | compartment p | 2.3.1.16 | Q5AD21 or Q5AJ90 or A0A1D8PRL6 | -
acyl-CoA oxidase (octanoyl-CoA) | octanoyl-CoA + oxygen => hydrogen peroxide + trans-oct-2-enoyl-CoA | compartment p | 1.3.3.6 | Q5AJD6 or Q5AJD9 or A0A1D8PQ67 | 12697341
2-enoyl-CoA hydratase (3-hydroxyoctanoyl-CoA) | 4 H+ + H2O + trans-oct-2-enoyl-CoA => (R)-3-hydroxyoctanoyl-CoA | compartment p | 1.1.1.n12, 4.2.1.119 | A0A1D8PJ13 | 12697341
3-hydroxyacyl-CoA dehydrogenase (3-oxooctanoyl-CoA) | NAD + (R)-3-hydroxyoctanoyl-CoA => H+ + NADH + 3-oxooctanoyl-CoA | compartment p | 1.1.1.n12, 4.2.1.119 | A0A1D8PJ13 | 12697341
acetyl-CoA C-acyltransferase (hexanoyl-CoA) | CoA + 3-oxooctanoyl-CoA => acetyl-CoA + hexanoyl-CoA | compartment p | 2.3.1.16 | Q5AD21 or Q5AJ90 or A0A1D8PRL6 | 12697341
acyl-CoA oxidase (hexanoyl-CoA) | oxygen + hexanoyl-CoA => hydrogen peroxide + trans-hex-2-enoyl-CoA | compartment p | 1.3.3.6 | Q5AJD6 or Q5AJD9 or A0A1D8PQ67 | 12697341
2-enoyl-CoA hydratase (3-hydroxyhexanoyl-CoA) | H2O + trans-hex-2-enoyl-CoA => (R)-3-hydroxyhexanoyl-CoA | compartment p | 1.1.1.n12, 4.2.1.119 | A0A1D8PJ13 | 12697341
3-hydroxyacyl-CoA dehydrogenase (3-oxohexanoyl-CoA) | NAD + (R)-3-hydroxyhexanoyl-CoA => H+ + NADH + 3-oxohexanoyl-CoA | compartment p | 1.1.1.n12, 4.2.1.119 | A0A1D8PJ13 | 12697341
acetyl-CoA C-acyltransferase (butanoyl-CoA) | CoA + 3-oxohexanoyl-CoA => acetyl-CoA + butanoyl-CoA | compartment p | 2.3.1.16 | Q5AD21 or Q5AJ90 or A0A1D8PRL6 | 12697341
acyl-CoA oxidase (butanoyl-CoA) | oxygen + butanoyl-CoA => hydrogen peroxide + but-2-enoyl-CoA | compartment p | 1.3.3.6 | Q5AJD6 or Q5AJD9 or A0A1D8PQ67 | 12697341
2-enoyl-CoA hydratase (3-hydroxybutanoyl-CoA) | H2O + but-2-enoyl-CoA => 4 H+ + (R)-3-hydroxybutanoyl-CoA | compartment p | 1.1.1.n12, 4.2.1.119 | A0A1D8PJ13 | 12697341
3-hydroxyacyl-CoA dehydrogenase (3-oxobutanoyl-CoA) | NAD + (R)-3-hydroxybutanoyl-CoA => H+ + NADH + acetoacetyl-CoA | compartment p | 1.1.1.n12, 4.2.1.119 | A0A1D8PJ13 | 12697341
acetyl-CoA C-acyltransferase (acetyl-CoA) | CoA + acetoacetyl-CoA => 2 acetyl-CoA | compartment p | 2.3.1.16 | Q5AD21 or Q5AJ90 or A0A1D8PRL6 | 12697341
acyl-CoA oxidase (palmitoleoyl-CoA) | 4 H+ + oxygen + palmitoleoyl-CoA(4-) => hydrogen peroxide + trans-2,cis-9-hexadecadienoyl-CoA | compartment p | 1.3.3.6 | Q5AJD6 or Q5AJD9 or A0A1D8PQ67 | 12697341
2-enoyl-CoA hydratase (3-hydroxy-cis-hexadec-9-enoyl-CoA) | H2O + trans-2,cis-9-hexadecadienoyl-CoA => (R)-3-hydroxy-cis-hexadec-9-enoyl-CoA | compartment p | 1.1.1.n12, 4.2.1.119 | A0A1D8PJ13 | 12697341
3-hydroxyacyl-CoA dehydrogenase (3-oxo-cis-hexadec-9-enoyl-CoA) | NAD + (R)-3-hydroxy-cis-hexadec-9-enoyl-CoA => H+ + NADH + 3-oxo-cis-hexadec-9-enoyl-CoA | compartment p | 1.1.1.n12, 4.2.1.119 | A0A1D8PJ13 | 12697341
acetyl-CoA C-acyltransferase (cis-tetradec-7-enoyl-CoA) | CoA + 3-oxo-cis-hexadec-9-enoyl-CoA => acetyl-CoA + cis-tetradec-7-enoyl-CoA | compartment p | 2.3.1.16 | Q5AD21 or Q5AJ90 or A0A1D8PRL6 | 12697341
acyl-CoA oxidase (cis-tetradec-7-enoyl-CoA) | oxygen + cis-tetradec-7-enoyl-CoA => hydrogen peroxide + trans-2,cis-7-tetradecadienoyl-CoA | compartment p | 1.3.3.6 | Q5AJD6 or Q5AJD9 or A0A1D8PQ67 | 12697341
2-enoyl-CoA hydratase (3-hydroxy-cis-tetradec-7-enoyl-CoA) | H2O + trans-2,cis-7-tetradecadienoyl-CoA => (R)-3-hydroxy-cis-tetradec-7-enoyl-CoA | compartment p | 1.1.1.n12, 4.2.1.119 | A0A1D8PJ13 | 12697341
3-hydroxyacyl-CoA dehydrogenase (3-oxo-cis-tetradec-7-enoyl-CoA) | NAD + (R)-3-hydroxy-cis-tetradec-7-enoyl-CoA => H+ + NADH + 3-oxo-cis-tetradec-7-enoyl-CoA | compartment p | 1.1.1.n12, 4.2.1.119 | A0A1D8PJ13 | 12697341
acetyl-CoA C-acyltransferase (cis-dodec-5-enoyl-CoA) | CoA + 3-oxo-cis-tetradec-7-enoyl-CoA => acetyl-CoA + cis-dodec-5-enoyl-CoA | compartment p | 2.3.1.16 | Q5AD21 or Q5AJ90 or A0A1D8PRL6 | 12697341
acyl-CoA oxidase (cis-dodec-5-enoyl-CoA) | oxygen + cis-dodec-5-enoyl-CoA => hydrogen peroxide + trans-2,cis-5-dodecadienoyl-CoA | compartment p | 1.3.3.6 | Q5AJD6 or Q5AJD9 or A0A1D8PQ67 | 12697341
2-enoyl-CoA hydratase (3-hydroxy-cis-dodec-5-enoyl-CoA) | H2O + trans-2,cis-5-dodecadienoyl-CoA => (R)-3-hydroxy-cis-dodec-5-enoyl-CoA | compartment p | 1.1.1.n12, 4.2.1.119 | A0A1D8PJ13 | 12697341
3-hydroxyacyl-CoA dehydrogenase (3-oxo-cis-dodec-5-enoyl-CoA) | NAD + (R)-3-hydroxy-cis-dodec-5-enoyl-CoA => H+ + NADH + 3-oxo-cis-dodec-5-enoyl-CoA | compartment p | 1.1.1.n12, 4.2.1.119 | A0A1D8PJ13 | 12697341
acetyl-CoA C-acyltransferase (cis-dec-3-enoyl-CoA) | CoA + 3-oxo-cis-dodec-5-enoyl-CoA => acetyl-CoA + cis-dec-3-enoyl-CoA | compartment p | 2.3.1.16 | Q5AD21 or Q5AJ90 or A0A1D8PRL6 | 12697341
delta3,delta2-enoyl-CoA isomerase (cis-dec-3-enoyl-CoA) | cis-dec-3-enoyl-CoA => 4 H+ + trans-dec-2-enoyl-CoA | compartment p | 5.3.3.8 | Q5A320 or Q5ADL1 or Q5A318 | 12697341
delta3,delta2-enoyl-CoA isomerase (trans-2,cis-5-dodecadienoyl-CoA) | trans-2,cis-5-dodecadienoyl-CoA => trans-3,cis-5-dodecadienoyl-CoA | compartment p | 5.3.3.8 | Q5A320 or Q5ADL1 or Q5A318 | 12697341
delta(3,5)-delta(2,4)-dienoyl-CoA isomerase (trans-3,cis-5-dodecadienoyl-CoA) | trans-3,cis-5-dodecadienoyl-CoA => trans-2,trans-4-dodecadienoyl-CoA | compartment p | 5.3.3.- | Q5A320 or Q5A318 | 12697341
acyl-CoA oxidase (oleoyl-CoA) | oleoyl-CoA + oxygen => hydrogen peroxide + trans-2,cis-9-octadecadienoyl-CoA | compartment p | 1.3.3.6 | Q5AJD6 or Q5AJD9 or A0A1D8PQ67 | 12697341
2-enoyl-CoA hydratase (3-hydroxy-cis-octadec-9-enoyl-CoA) | 4 H+ + H2O + trans-2,cis-9-octadecadienoyl-CoA => (R)-3-hydroxy-cis-octadec-9-enoyl-CoA | compartment p | 1.1.1.n12, 4.2.1.119 | A0A1D8PJ13 | 12697341
3-hydroxyacyl-CoA dehydrogenase (3-oxo-cis-octadec-9-enoyl-CoA) | NAD + (R)-3-hydroxy-cis-octadec-9-enoyl-CoA => H+ + NADH + 3-oxo-cis-octadec-9-enoyl-CoA | compartment p | 1.1.1.n12, 4.2.1.119 | A0A1D8PJ13 | 12697341
acetyl-CoA C-acyltransferase (cis-hexadec-7-enoyl-CoA) | CoA + 3-oxo-cis-octadec-9-enoyl-CoA => acetyl-CoA + cis-hexadec-7-enoyl-CoA | compartment p | 2.3.1.16 | Q5AD21 or Q5AJ90 or A0A1D8PRL6 | 12697341
acyl-CoA oxidase (cis-hexadec-7-enoyl-CoA) | oxygen + cis-hexadec-7-enoyl-CoA => hydrogen peroxide + trans-2,cis-7-hexadecadienoyl-CoA | compartment p | 1.3.3.6 | Q5AJD6 or Q5AJD9 or A0A1D8PQ67 | 12697341
2-enoyl-CoA hydratase (3-hydroxy-cis-hexadec-7-enoyl-CoA) | H2O + trans-2,cis-7-hexadecadienoyl-CoA => (R)-3-hydroxy-cis-hexadec-7-enoyl-CoA | compartment p | 1.1.1.n12, 4.2.1.119 | A0A1D8PJ13 | 12697341
3-hydroxyacyl-CoA dehydrogenase (3-oxo-cis-hexadec-7-enoyl-CoA) | NAD + (R)-3-hydroxy-cis-hexadec-7-enoyl-CoA => H+ + NADH + 3-oxo-cis-hexadec-7-enoyl-CoA | compartment p | 1.1.1.n12, 4.2.1.119 | A0A1D8PJ13 | 12697341
acetyl-CoA C-acyltransferase (cis-tetradec-5-enoyl-CoA) | CoA + 3-oxo-cis-hexadec-7-enoyl-CoA => acetyl-CoA + cis-tetradec-5-enoyl-CoA | compartment p | 2.3.1.16 | Q5AD21 or Q5AJ90 or A0A1D8PRL6 | 12697341
acyl-CoA oxidase (cis-tetradec-5-enoyl-CoA) | oxygen + cis-tetradec-5-enoyl-CoA => hydrogen peroxide + trans-2,cis-5-tetradecadienoyl-CoA | compartment p | 1.3.3.6 | Q5AJD6 or Q5AJD9 or A0A1D8PQ67 | 12697341
2-enoyl-CoA hydratase (3-hydroxy-cis-tetradec-5-enoyl-CoA) | H2O + trans-2,cis-5-tetradecadienoyl-CoA => (R)-3-hydroxy-cis-tetradec-5-enoyl-CoA | compartment p | 1.1.1.n12, 4.2.1.119 | A0A1D8PJ13 | 12697341
3-hydroxyacyl-CoA dehydrogenase (3-oxo-cis-tetradec-5-enoyl-CoA) | NAD + (R)-3-hydroxy-cis-tetradec-5-enoyl-CoA => H+ + NADH + 3-oxo-cis-tetradec-5-enoyl-CoA | compartment p | 1.1.1.n12, 4.2.1.119 | A0A1D8PJ13 | 12697341
acetyl-CoA C-acyltransferase (cis-dodec-3-enoyl-CoA) | CoA + 3-oxo-cis-tetradec-5-enoyl-CoA => acetyl-CoA + cis-dodec-3-enoyl-CoA | compartment p | 2.3.1.16 | Q5AD21 or Q5AJ90 or A0A1D8PRL6 | 12697341
delta3,delta2-enoyl-CoA isomerase (cis-dodec-3-enoyl-CoA) | cis-dodec-3-enoyl-CoA => 4 H+ + trans-dodec-2-enoyl-CoA | compartment p | 5.3.3.8 | Q5A320 or Q5ADL1 or Q5A318 | 12697341
delta3,delta2-enoyl-CoA isomerase (trans-2,cis-5-tetradecadienoyl-CoA) | trans-2,cis-5-tetradecadienoyl-CoA => trans-3,cis-5-tetradecadienoyl-CoA | compartment p | 5.3.3.8 | Q5A320 or Q5ADL1 or Q5A318 | 12697341
delta(3,5)-delta(2,4)-dienoyl-CoA isomerase (trans-3,cis-5-tetradecadienoyl-CoA) | trans-3,cis-5-tetradecadienoyl-CoA => trans-2,trans-4-tetradecadienoyl-CoA | compartment p | 5.3.3.- | Q5A320 or Q5A318 | 12697341
delta3,delta2-enoyl-CoA isomerase (trans-dodec-3-enoyl-CoA) | trans-dodec-3-enoyl-CoA => 4 H+ + trans-dodec-2-enoyl-CoA | compartment p | 5.3.3.8 | Q5A320 or Q5ADL1 or Q5A318 | 12697341
delta3,delta2-enoyl-CoA isomerase (trans-tetradec-3-enoyl-CoA) | trans-tetradec-3-enoyl-CoA => 4 H+ + trans-tetradec-2-enoyl-CoA | compartment p | 5.3.3.8 | Q5A320 or Q5ADL1 or Q5A318 | 12697341

Subsystem: Fatty acid degradation